One subsystem of AGORA2 Erysipelatoclostridium nov ERR2221240, a genome-scale metabolic model of Erysipelatoclostridium nov ERR2221240, version 2.01: 6 reactions and 4 genes.

- dCMP + Water + proton ⇌ dUMP + Ammonium in the cytosol. DCMP Deaminase (EC 3.5.4.12), encoded by ERR2221240.contigs.RAST.CDS.2245. Rhea 22927; KEGG R01663; MetaNetX MNXR97185.
- Deoxycytidine + Water + proton → Deoxyuridine + Ammonium in the cytosol. Deoxycytidine Deaminase (EC 3.5.4.5), encoded by ERR2221240.contigs.RAST.CDS.2350. Rhea 13436; KEGG R02485; MetaNetX MNXR97207.
- dUTP + Water → dUMP + proton + Diphosphate in the cytosol. DUTP Diphosphatase (EC 3.6.1.-, 3.6.1.23, 3.6.1.9), encoded by ERR2221240.contigs.RAST.CDS.1101. Rhea 10251; KEGG R02100; MetaNetX MNXR97822.
- Cytidine + Water + proton → Ammonium + Uridine in the cytosol. Cytidine Deaminase (EC 3.5.4.5), encoded by ERR2221240.contigs.RAST.CDS.2350. Rhea 16072; KEGG R01878; MetaNetX MNXR97039.
- hydrogenphosphate + Uridine ⇌ alpha-D-Ribose 1-phosphate + uracil in the cytosol. Pyrimidine-Nucleoside Phosphorylase (Uracil) (EC 2.4.2.2, 2.4.2.3), encoded by ERR2221240.contigs.RAST.CDS.2325. Rhea 24391; KEGG R01876; MetaNetX MNXR103377.
- cytosine + alpha-D-Ribose 1-phosphate ⇌ Cytidine + hydrogenphosphate in the cytosol. pyrimidine nucleoside phosphorylase cytosine (EC 2.4.2.2), encoded by ERR2221240.contigs.RAST.CDS.2325. MetaNetX MNXR4547.

Subsystem: Pyrimidine catabolism